360107.7 (emmamglass/ProbioticsAndWomensHealth): Tryptophan metabolism
Organism: Campylobacter hominis ATCC BAA-381
4 reactions and 4 genes.
The model file names no subsystems; reactions are grouped by the subsystem or pathway that their identifiers have in BiGG, VMH, KEGG or MetaCyc, so a group may be only a fragment of its pathway.
Identifiers like cha:CHAB381_1759 are KEGG genes, often of other species, which seem to stand in for this genome's matching genes.

reaction | equation | compartment | EC | gene rule | PMID
rxn33432_c: 5-Hydroxyindoleacetaldehyde:NAD+ oxidoreductase | 5-Hydroxyindoleacetaldehyde + H2O + NAD <-> 5-Hydroxyindoleacetate + NADH + 2 H+ | cytosol | 1.2.1.3 | cha:CHAB381_1759 | -
rxn31901_c: Indole-3-acetaldehyde:NAD+ oxidoreductase | Indoleacetaldehyde + H2O + NAD <-> Indoleacetate + NADH + 2 H+ | cytosol | 1.2.1.3 | cha:CHAB381_1759 | -
rxn38356_c: 3-Indoleacetonitrile aminohydrolase | 3-Indoleacetonitrile + 2 H2O <-> NH3 + Indoleacetate | cytosol | 3.5.5.1 | cha:CHAB381_0911 | -
rxn38702_c: Indole Acetamide Hydrolase | Indole-3-acetamide + H2O -> NH3 + Indoleacetate | cytosol | 3.5.1.4 | lagg:B0E33_10030 or cad:Curi_c17470 | -

Genes: cha:CHAB381_1759, lagg:B0E33_10030, cad:Curi_c17470, cha:CHAB381_0911